One subsystem of EMBL GEMs Rothia dentocariosa ATCC 17931, a genome-scale metabolic model of Rothia dentocariosa ATCC 17931: 11 reactions and 10 genes.
The model file names no subsystems; reactions are grouped by the subsystem or pathway that their identifiers have in BiGG, VMH, KEGG or MetaCyc, so a group may be only a fragment of its pathway.

- Cys-Gly + H2O -> L-Cysteine + Glycine in the cytosol. Alanyl aminopeptidase (cys-gly) (EC 3.4.13.18), encoded by HMPREF0733_RS00020 [WP_013397369_1] or pepN [WP_013399214_1].
- O-Acetyl-L-serine + Reduced thioredoxin + Thiosulfate <-> Acetate + L-Cysteine + H+ + Sulfite + Oxidized thioredoxin in the cytosol. Cysteine synthase  Thiosulfate (EC 2.5.1.47, 2.5.1.49, 4.2.99.8), encoded by cysK [WP_004004913_1].
- L-Cysteine + H2O -> Hydrogen sulfide + Ammonium + Pyruvate in the cytosol. Cysteine Desulfhydrase (EC 4.4.1.8), encoded by HMPREF0733_RS05940 [WP_041321681_1].
- O-Acetyl-L-serine + Hydrogen sulfide -> Acetate + L-Cysteine + H+ in the cytosol. Cysteine synthase (EC 2.5.1.65), encoded by cysK [WP_004004913_1] or HMPREF0733_RS05340 [WP_013398361_1].
- O-Acetyl-L-serine + Hydrogen sulfide -> Acetate + L-Cysteine in the cytosol. Cysteine synthase (EC 2.5.1.47, 2.5.1.65), encoded by cysK [WP_004004913_1].
- ATP + GTP + H2O + Sulfate -> Adenosine 5'-phosphosulfate + GDP + Phosphate + Diphosphate in the cytosol. Sulfate adenyltransferase (EC 2.7.7.4), encoded by tuf [WP_013397618_1].
- Adenosine 5'-phosphosulfate + ATP -> ADP + H+ + 3'-Phosphoadenylyl sulfate in the cytosol. Adenylyl-sulfate kinase (EC 2.7.1.25), encoded by HMPREF0733_RS06815 [WP_013398633_1].
- 3'-Phosphoadenylyl sulfate + Reduced thioredoxin -> 2 H+ + Adenosine 3',5'-bisphosphate + Sulfite + Oxidized thioredoxin in the cytosol. Phosphoadenylyl-sulfate reductase (thioredoxin) (EC 1.8.4.8), encoded by HMPREF0733_RS01865 [WP_004005389_1].
- H2O + Adenosine 3',5'-bisphosphate -> AMP + Phosphate in the cytosol. 3',5'-bisphosphate nucleotidase (EC 3.1.3.7), no gene assigned.
- Acetyl-CoA + L-Serine <-> O-Acetyl-L-serine + CoA in the cytosol. Serine O-acetyltransferase (EC 2.3.1.30), encoded by epsC [WP_041321815_1].
- O-Acetyl-L-serine + Thiosulfate -> Acetate + S-Sulfo-L-cysteine in the cytosol. O-acetyl-L-serine sulfhydrylase (EC 2.5.1.47), encoded by cysK [WP_004004913_1] or WP_013398876.1.

Genes: HMPREF0733_RS06815, cysK, HMPREF0733_RS00020, pepN, HMPREF0733_RS05940, HMPREF0733_RS05340, HMPREF0733_RS01865, tuf, epsC, WP_013398876.1

Subsystem: Cysteine Metabolism